One subsystem of AGORA2 Klebsiella pneumoniae UHKPC27, a genome-scale metabolic model of Klebsiella pneumoniae UHKPC27, version 2.01: 20 reactions and 33 genes.
Reactions are grouped by the subsystem they have in other AGORA2 strains.

1. acetyl-CoA C-acyltransferase (butanoyl-CoA) (r), EC 2.3.1.16
   Acetyl-CoA + Butanoyl-CoA ⇌ 3-Oxohexanoyl-CoA + Coenzyme A  (cytoplasm)
   Genes: HK58_RS18265 or HK58_RS13715 or HK58_RS00660 or WP_004151639.1 or HK58_RS20470 or HK58_RS00385 or WP_004151182.1 or WP_004151578.1 or HK58_RS18265 or HK58_RS13715 or HK58_RS25180 or WP_004152058.1 or WP_002916052.1 or HK58_RS00660 or WP_002913358.1 or HK58_RS00385 or HK58_RS20470 or WP_004151558.1
   MetaNetX MNXR343

2. acetyl-CoA C-acyltransferase (hexanoyl-CoA) (r), EC 2.3.1.16
   Acetyl-CoA + Hexanoyl-CoA (n-C6:0CoA) ⇌ 3-Oxooctanoyl-CoA + Coenzyme A  (cytoplasm)
   Genes: WP_004151639.1 or HK58_RS20470 or HK58_RS00385 or HK58_RS13715 or HK58_RS18265 or HK58_RS00660
   MetaNetX MNXR344

3. acetyl-CoA C-acyltransferase (octanoyl-CoA) (r), EC 2.3.1.16
   Acetyl-CoA + Octanoyl-CoA (n-C8:0CoA) ⇌ 3-Oxodecanoyl-CoA + Coenzyme A  (cytoplasm)
   Genes: WP_004151639.1 or HK58_RS20470 or HK58_RS00385 or HK58_RS00660 or HK58_RS18265 or HK58_RS13715
   MetaNetX MNXR345

4. acetyl-CoA C-acyltransferase (decanoyl-CoA) (r), EC 2.3.1.16
   Acetyl-CoA + Decanoyl-CoA (n-C10:0CoA) ⇌ 3-Oxododecanoyl-CoA + Coenzyme A  (cytoplasm)
   Genes: HK58_RS13715 or HK58_RS18265 or HK58_RS00660 or HK58_RS20470 or HK58_RS00385 or WP_004151639.1
   MetaNetX MNXR346

5. acetyl-CoA C-acyltransferase (dodecanoyl-CoA) (r), EC 2.3.1.16
   Acetyl-CoA + Dodecanoyl-CoA (n-C12:0CoA) ⇌ 3-Oxotetradecanoyl-CoA + Coenzyme A  (cytoplasm)
   Genes: HK58_RS00660 or HK58_RS18265 or HK58_RS13715 or HK58_RS00385 or HK58_RS20470 or WP_004151639.1
   MetaNetX MNXR347

6. acetyl-CoA C-acyltransferase (tetradecanoyl-CoA) (r), EC 2.3.1.16
   Acetyl-CoA + Tetradecanoyl-CoA (n-C14:0CoA) ⇌ 3-oxopalmitoyl-CoA(4-) + Coenzyme A  (cytoplasm)
   Genes: WP_004151639.1 or HK58_RS20470 or HK58_RS00385 or HK58_RS13715 or HK58_RS18265 or HK58_RS00660
   MetaNetX MNXR348

7. O-Acylcarnitine acylhydrolase
   Water + O-Acylcarnitine ⇌ R total + L-Carnitine + proton  (cytoplasm)
   Genes: WP_002886900.1 or WP_002895166.1 or HK58_RS10405

8. Acylcoa Hydrolase, Cis, Cis-11, 14-Eicosadienoyl Coenzyme A
   cis,cis-11,14-eicosadienoyl-CoA + Water → Coenzyme A + Cis,Cis-11,14-Eicosadienoic Acid + proton  (cytoplasm)
   Genes: HK58_RS02035 or WP_004151123.1

9. (13Z,16Z)-Docosadi-13,16-enoyl-CoA hydrolase
   (13Z,16Z)-Docosadi-13,16-enoyl-CoA + Water ⇌ Coenzyme A + 13,16-Docosadienoic acid + 2 proton  (cytoplasm)
   Genes: HK58_RS02035 or WP_004151123.1

10. fatty-acyl-ACP hydrolase, EC 3.1.2.21
   Water + Octanoyl-ACP (n-C8:0ACP) → acyl carrier protein + proton + octanoate (n-C8:0)  (cytoplasm)
   Genes: WP_004151123.1 or HK58_RS02035
   MetaNetX MNXR82687

11. Acetyl Coenzyme A Acp Transacylase, EC 2.3.1.38
   acyl carrier protein + Acetyl-CoA ⇌ Acetyl-ACP + Coenzyme A  (cytoplasm)
   Genes: (HK58_RS10140 or HK58_RS06030) and HK58_RS06010
   MetaNetX MNXR35617

12. fatty-acyl-ACP hydrolase
   Decanoyl-ACP (n-C10:0ACP) + Water ⇌ acyl carrier protein + caprate + proton  (cytoplasm)
   Genes: HK58_RS02035 or WP_004151123.1

13. Malonyl Coenzyme A-Acp Transacylase, EC 2.3.1.85
   acyl carrier protein + Malonyl-CoA ⇌ Coenzyme A + Malonyl-[acyl-carrier protein]  (cytoplasm)
   Genes: HK58_RS06015 or HK58_RS19720 or WP_002899289.1
   MetaNetX MNXR35619

14. (3S)-3-Hydroxyacyl-CoA:NAD+ oxidoreductase
   (S)-3-Hydroxyacyl-CoA + Nicotinamide adenine dinucleotide ⇌ 3-Oxoacyl-CoA + proton + Nicotinamide adenine dinucleotide - reduced  (cytoplasm)
   Genes: HK58_RS18260 or WP_071526697.1 or HK58_RS20465 or HK58_RS13720

15. (S)-3-Hydroxybutanoyl-CoA:NADP+ oxidoreductase
   3-Hydroxybutanoyl-CoA + Nicotinamide adenine dinucleotide phosphate ⇌ Acetoacetyl-CoA + 2 proton + Nicotinamide adenine dinucleotide phosphate - reduced  (cytoplasm)
   Genes: HK58_RS18260 or WP_004151181.1

16. Palmitoyl Coenzyme A Hydrolase, EC 3.1.2.2
   clupanodonyl CoA + Water → clupanodonic acid + Coenzyme A + proton  (cytoplasm)
   Genes: WP_004151123.1 or HK58_RS02035

17. Palmitoyl Coenzyme A Hydrolase, EC 3.1.2.2
   11Z,14Z,17Z-Eicosatrienoyl Coenzyme A + Water → 11,14,17-Eicosatrienoic acid + Coenzyme A + proton  (cytoplasm)
   Genes: HK58_RS02035 or WP_004151123.1

18. Palmitoyl Coenzyme A Hydrolase, EC 3.1.2.2
   adrenyl coenzyme A + Water → adrenic acid + Coenzyme A + proton  (cytoplasm)
   Genes: HK58_RS02035 or WP_004151123.1

19. (9S,10S)-10-hydroxy-9-(phosphonooxy)octadecanoate phosphohydrolase
   Water + (9S,10S)-10-Hydroxy-9-(phosphonooxy)octadecanoate ⇌ (9S,10S)-9,10-Dihydroxyoctadecanoate + proton + hydrogenphosphate  (cytoplasm)
   Genes: WP_004151656.1

20. Palmitoyl-CoA:retinol O-acyltransferase
   O2 + Palmitoyl-CoA (n-C16:0CoA) + All-trans-Retinol → Retinyl Palmitate + Coenzyme A + Water  (cytoplasm)
   Genes: HK58_RS20285 or WP_002913722.1 or WP_002913196.1

Subsystem: Fatty acid oxidation